GCF_964239715.1 (pascalaldo/bigg_models_data): Threonine and Lysine Metabolism
Organism: an organism or community that the file does not name
13 reactions and 20 genes.
The model file names no subsystems; reactions are grouped by the subsystem or pathway that their identifiers have in BiGG, VMH, KEGG or MetaCyc, so a group may be only a fragment of its pathway.

1. Aspartate kinase, EC 2.7.2.4
   L-Aspartate + ATP <-> 4-Phospho-L-aspartate + ADP  (cytosol)
   Genes: CLOINNGCF_964239715_00325 or CLOINNGCF_964239715_01225 or CLOINNGCF_964239715_03810 or CLOINNGCF_964239715_17840
   Rhea 23776, 23777; KEGG R00480; MetaNetX MNXR96085

2. Aspartate-semialdehyde dehydrogenase, EC 1.2.1.11
   L-Aspartate 4-semialdehyde + NADP+ + Phosphate <-> 4-Phospho-L-aspartate + H+ + NADPH  (cytosol)
   Genes: CLOINNGCF_964239715_17835
   Rhea 24284, 24285; KEGG R02291; MetaNetX MNXR96039

3. Homoserine dehydrogenase (NADPH), EC 1.1.1.3
   L-Homoserine + NADP+ <-> L-Aspartate 4-semialdehyde + H+ + NADPH  (cytosol)
   Genes: CLOINNGCF_964239715_17845
   Rhea 15761, 15762; KEGG R01775; MetaNetX MNXR100734

4. Dihydrodipicolinate synthase
   L-Aspartate 4-semialdehyde + Pyruvate -> 2,3-Dihydrodipicolinate + 2 H2O + H+  (cytosol)
   Genes: CLOINNGCF_964239715_02855 or CLOINNGCF_964239715_03820 or CLOINNGCF_964239715_06445
   Rhea 14845, 14846; MetaNetX MNXR125801

5. Dihydrodipicolinate reductase (NADPH), EC 1.3.1.26
   2,3-Dihydrodipicolinate + H+ + NADPH -> NADP+ + 2,3,4,5-Tetrahydrodipicolinate  (cytosol)
   Genes: CLOINNGCF_964239715_03825
   MetaNetX MNXR134418

6. Tetrahydrodipicolinate succinylase, EC 2.3.1.117
   H2O + Succinyl-CoA + 2,3,4,5-Tetrahydrodipicolinate -> CoA + N-Succinyl-2-L-amino-6-oxoheptanedioate  (cytosol)
   Genes: CLOINNGCF_964239715_03830
   Rhea 17325, 17326; KEGG R04365; MetaNetX MNXR104806

7. Succinyldiaminopimelate transaminase, EC 2.6.1.17
   2-Oxoglutarate + N-Succinyl-LL-2,6-diaminoheptanedioate <-> L-Glutamate + N-Succinyl-2-L-amino-6-oxoheptanedioate  (cytosol)
   Genes: CLOINNGCF_964239715_00615 or CLOINNGCF_964239715_10350
   Rhea 11960, 11961; KEGG R04475; MetaNetX MNXR104301

8. Homoserine kinase, EC 2.7.1.39
   ATP + L-Homoserine -> ADP + H+ + O-Phospho-L-homoserine  (cytosol)
   Genes: CLOINNGCF_964239715_17855
   Rhea 13985, 13986; KEGG R01771; MetaNetX MNXR100737

9. Threonine synthase, EC 4.2.3.1
   H2O + O-Phospho-L-homoserine -> Phosphate + L-Threonine  (cytosol)
   Genes: CLOINNGCF_964239715_17850
   Rhea 10840, 10841; KEGG R01466; MetaNetX MNXR104846

10. Threonine aldolase, EC 4.1.2.48, 4.1.2.5
   L-Threonine -> Acetaldehyde + Glycine  (cytosol)
   Genes: CLOINNGCF_964239715_10270
   Rhea 19625, 19626; KEGG R00751; MetaNetX MNXR104833

11. Succinyl-diaminopimelate desuccinylase, EC 3.5.1.18
   H2O + N-Succinyl-LL-2,6-diaminoheptanedioate -> LL-2,6-Diaminoheptanedioate + Succinate  (cytosol)
   Genes: CLOINNGCF_964239715_03790 or CLOINNGCF_964239715_06500
   Rhea 22608, 22609; KEGG R02734; MetaNetX MNXR104300

12. Diaminopimelate epimerase, EC 5.1.1.7
   LL-2,6-Diaminoheptanedioate <-> Meso-2,6-Diaminoheptanedioate  (cytosol)
   Genes: CLOINNGCF_964239715_03815
   Rhea 15393, 15394; KEGG R02735; MetaNetX MNXR97143

13. Diaminopimelate decarboxylase, EC 4.1.1.20
   Meso-2,6-Diaminoheptanedioate + H+ -> CO2 + L-Lysine  (cytosol)
   Genes: CLOINNGCF_964239715_03805
   Rhea 15101, 15102; KEGG R00451; MetaNetX MNXR97141